E. coli iJR904 (bioasp/meneco-pp): Transport
Organism: an organism or community that the file does not name
6 reactions.
The model file names no subsystems; reactions are grouped by the subsystem or pathway that their identifiers have in BiGG, VMH, KEGG or MetaCyc, so a group may be only a fragment of its pathway.

reaction | equation | compartment | EC | gene rule | PMID
ADNt2rpp | Adenosine [periplasm] + H+ [periplasm] <=> H+ [cytosol] + Adenosine [cytosol] | several | - | - | -
D-LACt2pp | H+ [periplasm] + lac-D [periplasm] <=> H+ [cytosol] + lac-D [cytosol] | several | - | - | -
DsbA protein reoxidation reaction (anaerobic) | Menaquinone 8 [cytosol] + Periplasmic protein disulfide isomerase I (reduced) [periplasm] => Periplasmic protein disulfide isomerase I (oxidized) [periplasm] + Menaquinol 8 [cytosol] | several | - | - | -
GLCtexi | glc-D [extraorganism] => glc-D [periplasm] | several | - | - | -
L-LACtex | lac-L [extraorganism] <=> lac-L [periplasm] | several | - | - | -
L-LACt2rpp | H+ [periplasm] + lac-L [periplasm] <=> H+ [cytosol] + lac-L [cytosol] | several | - | - | -